Cecum.out.p_ctg.gfa.seq.fa.len.linear.fa.bin.510 (ParkinsonLab/ChickenGIT_modeling): glycogen degradation I
Organism: an organism or community that the file does not name
9 reactions and 3 genes.

1. sucrose glucohydrolase, EC 3.2.1.26, 3.2.1.48
   H2O + Sucrose => D-Glucose + D-Fructose  (cytosol)
   Genes: sequence_2_765589_768834

2. D-Ribose 1,5-phosphomutase, EC 5.4.2.2, 2.7.5.1
   Ribose 1-phosphate <=> ribose-5-phosphate  (cytosol)
   Genes: sequence_1_1176593_1178155

3. alpha-D-Hexose 1-phosphate 1,6-phosphomutase, EC 5.4.2.2, 2.7.5.1
   alpha-D-Hexose 1-phosphate <=> alpha-D-Hexose 6-phosphate  (cytosol)
   Genes: sequence_1_1176593_1178155

4. 1,4-alpha-D-Glucan:orthophosphate alpha-D-glucosyltransferase, EC 2.4.1.1
   Phosphate + Starch => Glucose-1-phosphate + Amylose  (cytosol)
   Genes: sequence_2_416631_418709

5. alpha-D-Glucose 1-phosphate 1,6-phosphomutase, EC 5.4.2.2, 2.7.5.1
   Glucose-1-phosphate <=> D-glucose-6-phosphate  (cytosol)
   Genes: sequence_1_1176593_1178155

6. glycogen phosphorylase, EC 2.4.1.1
   Phosphate + branching glycogen <=> Glucose-1-phosphate + glycogen(n-1)branch  (cytosol)
   Genes: sequence_2_416631_418709

7. alpha-D-glucose 1,6-phosphomutase, EC 5.4.2.2, 2.7.5.1
   Glucose-1-phosphate <=> beta-D-Glucose 6-phosphate  (cytosol)
   Genes: sequence_1_1176593_1178155

8. D-Ribose 1,5-phosphomutase, EC 5.4.2.2, 2.7.5.1
   Ribose 1-phosphate <=> alpha-D-Ribose 5-phosphate  (cytosol)
   Genes: sequence_1_1176593_1178155

9. R06185, EC 2.4.1.1
   Phosphate + Dextrin => Glucose-1-phosphate + Amylose  (cytosol)
   Genes: sequence_2_416631_418709

Genes: sequence_2_765589_768834, sequence_1_1176593_1178155, sequence_2_416631_418709